Flagellar assembly - Gluconobacter oxydans 621H
KEGG pathway gox02040
Organism: Gluconobacter oxydans 621H (Prokaryotes > Bacteria > Alphaproteobacteria > Gluconobacter)
The steps and any description are KEGG's general ones. This genome's genes are matched to them by orthology.
Class: Cellular Processes > Cell motility

## Genes
GOX1526: Flagellar hook-basal body protein FleE [K02408]
GOX0424: Flagellar M-ring protein FliF [K02409]
GOX0423: Flagellar motor switch protein FliG [K02410]
GOX1694: Flagellum-specific ATP synthase [K02412; EC 7.4.2.8]
GOX1695: Hypothetical protein [K02413]
GOX0697: Flagellar FliL protein [K02415]
GOX0696: Flagellar motor switch protein FliM [K02416]
GOX0421: Flagellar motor switch protein FliN [K02417]
GOX1530: Hypothetical protein [K02418]
GOX1531: Flagellar biosynthetic protein FliP [K02419]
GOX1525: Flagellar biosynthetic protein FliQ [K02420]
GOX1524: Flagellar biosynthetic protein FliR [K02421]
GOX0420: Flagellar biosynthetic protein FlhA [K02400]
GOX1523: Flagellar biosynthetic protein FlhB [K02401]
GOX0952: Flagella basal body P ring formation protein FlgA [K02386]
GOX1528: Flagellar basal-body rod protein FlgB [K02387]
GOX1527: Flagellar basal-body rod protein FlgC [K02388]
GOX0425: Basal-body rod modification protein FlgD [K02389]
GOX1027: Flagellar hook protein FlgE [K02390]
GOX0954: Flagellar basal-body rod protein FlgF [K02391]
GOX0953: Flagellar basal-body rod protein FlgG [K02392]
GOX1291: Flagellar L-ring protein flgH [K02393]
GOX0621: Flagellar P-ring protein precursor [K02394]
GOX0620: Chemotactic signal-response protein CheL [K02395]
GOX1026: Flagellar hook-associated protein 1 FlgK [K02396]
GOX1025: Flagellar hook-associated protein 3 FlgL [K02397]
GOX0787: Flagellin B [K02406]
GOX0126: Chemotaxis MotA protein [K02556]
GOX0240: Flagellar motor protein [K02557]
GOX0127: Chemotaxis MotB protein [K02557]
GOX0308: RNA polymerase sigma factor RpoD [K03086]
GOX1842: RNA polymerase sigma-54 factor RpoN [K03092]
